Transport Golgi Apparatus in Yarrowia lipolytica CLIB122
Subsystem of 12918_2018_542_MOESM2_ESM (PNNL-CompBio/Yarrowia-Modeling), a genome-scale metabolic model of Yarrowia lipolytica CLIB122. It holds 4 reactions.

- CO2 [cytoplasm] <=> CO2 [Golgi]. CO2 Golgi transport, no gene assigned.
- H [cytoplasm] + GDP [Golgi] <=> GDP [cytoplasm] + H [Golgi]. GDP Golgi transport via proton anitport, no gene assigned.
- phosphatidylethanolamine yeast specific [cytoplasm] <=> phosphatidylethanolamine yeast specific [Golgi]. phosphatidylethanolamine Golgi transport yeast specific, no gene assigned.
- phosphatidylserine yeast specific [cytoplasm] <=> phosphatidylserine yeast specific [Golgi]. phosphatidylserine Golgi transport yeast specific, no gene assigned.